seed.pwy74 in an organism or community that the file does not name
Subsystem of Bacteria_sp_5 (MetabioinfomicsLab/Sanguineti_2025_code), a genome-scale metabolic model of an organism or community that the file does not name. It holds 26 reactions and 6 genes.

1. 2-phospho-D-glycerate hydro-lyase (phosphoenolpyruvate-forming) (rxn00459_c0), EC 4.2.1.11
   2-Phospho-D-glycerate ⇌ H2O + Phosphoenolpyruvate  (cytosol)
   Genes: mca_mca_bin_89263_contig_77575_2934_3548
   KEGG R00658; MetaNetX MNXR97932

2. ATP:D-fructose-6-phosphate 1-phosphotransferase (rxn00545_c0), EC 2.7.1.11
   ATP + D-fructose-6-phosphate → H+ + ADP + D-fructose-1,6-bisphosphate  (cytosol)
   Genes: mca_mca_bin_89263_contig_21602_49_1221
   KEGG R00756; MetaNetX MNXR106666

3. D-fructose-1,6-bisphosphate D-glyceraldehyde-3-phosphate-lyase (glycerone-phosphate-forming) (rxn00786_c0), EC 4.1.2.13, 4.1.2.7
   D-fructose-1,6-bisphosphate ⇌ Glyceraldehyde3-phosphate + Glycerone-phosphate  (cytosol)
   Genes: mca_mca_bin_89263_contig_86435_468_1517
   KEGG R01068; MetaNetX MNXR99459

4. D-glyceraldehyde-3-phosphate aldose-ketose-isomerase (rxn00747_c0), EC 5.3.1.1
   Glyceraldehyde3-phosphate ⇌ Glycerone-phosphate  (cytosol)
   Genes: mca_mca_bin_89263_contig_71911_12_755
   KEGG R01015; MetaNetX MNXR104918

5. Sedoheptulose 1,7-bisphosphate D-glyceraldehyde-3-phosphate-lyase (rxn01334_c0), EC 4.1.2.13, 4.1.2.7
   Sedoheptulose 1,7-bisphosphate ⇌ Glycerone-phosphate + D-Erythrose4-phosphate  (cytosol)
   Genes: mca_mca_bin_89263_contig_86435_468_1517
   KEGG R01829; MetaNetX MNXR99461

6. D-Fructose 1-phosphate D-glyceraldehyde-3-phosphate-lyase (rxn01870_c0), EC 4.1.2.13, 4.1.2.7
   D-fructose-1-phosphate ⇌ Glycerone-phosphate + D-Glyceraldehyde  (cytosol)
   Genes: mca_mca_bin_89263_contig_86435_468_1517
   KEGG R02568; MetaNetX MNXR99460

7. beta-D-fructose-1,6-bisphosphate D-glyceraldehyde-3-phosphate-lyase (glycerone-phosphate-forming) (rxn15116_c0), EC 4.1.2.13, 4.1.2.7
   1,6-di-O-phosphonato-beta-D-fructofuranose ⇌ Glyceraldehyde3-phosphate + Glycerone-phosphate  (cytosol)
   Genes: mca_mca_bin_89263_contig_86435_468_1517

8. CTP:D-fructose-6-phosphate 1-phosphotransferase (rxn00554_c0), EC 2.7.1.11
   CTP + D-fructose-6-phosphate → H+ + D-fructose-1,6-bisphosphate + CDP  (cytosol)
   Genes: mca_mca_bin_89263_contig_21602_49_1221
   KEGG R00767; MetaNetX MNXR106674

9. UTP:D-fructose-6-phosphate 1-phosphotransferase (rxn00556_c0), EC 2.7.1.11
   UTP + D-fructose-6-phosphate → H+ + UDP + D-fructose-1,6-bisphosphate  (cytosol)
   Genes: mca_mca_bin_89263_contig_21602_49_1221
   KEGG R00769; MetaNetX MNXR106676

10. ITP:D-fructose-6-phosphate 1-phosphotransferase (rxn00557_c0), EC 2.7.1.11
   D-fructose-6-phosphate + ITP → H+ + D-fructose-1,6-bisphosphate + IDP  (cytosol)
   Genes: mca_mca_bin_89263_contig_21602_49_1221
   KEGG R00770; MetaNetX MNXR106677

11. 2-Phospho-D-glycerate 2,3-phosphomutase (rxn01106_c0), EC 5.4.2.1, 2.7.5.3
   2-Phospho-D-glycerate ⇌ 3-Phosphoglycerate  (cytosol)
   Genes: mca_mca_bin_89263_contig_141944_1043_3
   KEGG R01518; MetaNetX MNXR102547

12. ATP:3-phospho-D-glycerate 1-phosphotransferase (rxn01100_c0), EC 2.7.2.3
   ATP + 3-Phosphoglycerate ⇌ ADP + 1,3-Bisphospho-D-glycerate  (cytosol)
   Genes: mca_mca_bin_89263_contig_69029_777_1958
   KEGG R01512; MetaNetX MNXR102538

13. 3-phospho-D-glycerate 1,2-phosphomutase (rxn01216_c0), EC 5.4.2.1, 2.7.5.3
   H+ + 1,3-Bisphospho-D-glycerate → DPG  (cytosol)
   Genes: mca_mca_bin_89263_contig_141944_1043_3
   KEGG R01662; MetaNetX MNXR107112

14. ATP:Sedoheptulose 7-phosphate 1-phosphotransferase (rxn01343_c0), EC 2.7.1.11
   ATP + Sedoheptulose7-phosphate → H+ + ADP + Sedoheptulose 1,7-bisphosphate  (cytosol)
   Genes: mca_mca_bin_89263_contig_21602_49_1221
   KEGG R01843; MetaNetX MNXR102510

15. CTP:Sedoheptulose 7-phosphate 1-phosphotransferase (rxn01346_c0), EC 2.7.1.11
   CTP + Sedoheptulose7-phosphate → H+ + CDP + Sedoheptulose 1,7-bisphosphate  (cytosol)
   Genes: mca_mca_bin_89263_contig_21602_49_1221

16. UTP:Sedoheptulose 7-phosphate 1-phosphotransferase (rxn01347_c0), EC 2.7.1.11
   UTP + Sedoheptulose7-phosphate → H+ + UDP + Sedoheptulose 1,7-bisphosphate  (cytosol)
   Genes: mca_mca_bin_89263_contig_21602_49_1221

17. ITP:Sedoheptulose 7-phosphate 1-phosphotransferase (rxn01348_c0), EC 2.7.1.11
   ITP + Sedoheptulose7-phosphate → H+ + IDP + Sedoheptulose 1,7-bisphosphate  (cytosol)
   Genes: mca_mca_bin_89263_contig_21602_49_1221

18. ATP:D-tagatose-6-phosphate 1-phosphotransferase (rxn02314_c0), EC 2.7.1.11
   ATP + D-Tagatose 6-phosphate → H+ + ADP + D-Tagatose 1,6-biphosphate  (cytosol)
   Genes: mca_mca_bin_89263_contig_21602_49_1221
   KEGG R03236; MetaNetX MNXR102509

19. CTP:D-Tagatose 6-phosphate 1-phosphotransferase (rxn02315_c0), EC 2.7.1.11
   CTP + D-Tagatose 6-phosphate → H+ + CDP + D-Tagatose 1,6-biphosphate  (cytosol)
   Genes: mca_mca_bin_89263_contig_21602_49_1221
   KEGG R03237; MetaNetX MNXR108039

20. UTP:D-Tagatose 6-phosphate 1-phosphotransferase (rxn02316_c0), EC 2.7.1.11
   UTP + D-Tagatose 6-phosphate → H+ + UDP + D-Tagatose 1,6-biphosphate  (cytosol)
   Genes: mca_mca_bin_89263_contig_21602_49_1221
   KEGG R03238; MetaNetX MNXR108040

21. ITP:D-Tagatose 6-phosphate 1-phosphotransferase (rxn02317_c0), EC 2.7.1.11
   ITP + D-Tagatose 6-phosphate → H+ + IDP + D-Tagatose 1,6-biphosphate  (cytosol)
   Genes: mca_mca_bin_89263_contig_21602_49_1221
   KEGG R03239; MetaNetX MNXR108041

22. 3-Phospho-D-erythronate hydro-lyase (rxn02936_c0), EC 4.2.1.11
   3-Phospho-D-erythronate ⇌ H2O + Phosphoenol-4-deoxy-3-tetrulosonate  (cytosol)
   Genes: mca_mca_bin_89263_contig_77575_2934_3548
   KEGG R04206; MetaNetX MNXR108733

23. CTP:D-fructose-6-phosphate 1-phosphotransferase (rxn15063_c0), EC 2.7.1.11
   CTP + 6-O-phosphonato-beta-D-fructofuranose → H+ + CDP + 1,6-di-O-phosphonato-beta-D-fructofuranose  (cytosol)
   Genes: mca_mca_bin_89263_contig_21602_49_1221

24. UTP:D-fructose-6-phosphate 1-phosphotransferase (rxn15065_c0), EC 2.7.1.11
   UTP + 6-O-phosphonato-beta-D-fructofuranose → H+ + UDP + 1,6-di-O-phosphonato-beta-D-fructofuranose  (cytosol)
   Genes: mca_mca_bin_89263_contig_21602_49_1221

25. ITP:D-fructose-6-phosphate 1-phosphotransferase (rxn15066_c0), EC 2.7.1.11
   ITP + 6-O-phosphonato-beta-D-fructofuranose → H+ + IDP + 1,6-di-O-phosphonato-beta-D-fructofuranose  (cytosol)
   Genes: mca_mca_bin_89263_contig_21602_49_1221

26. ATP:D-fructose-6-phosphate 1-phosphotransferase (rxn15493_c0), EC 2.7.1.11
   ATP + 6-O-phosphonato-beta-D-fructofuranose → H+ + ADP + 1,6-di-O-phosphonato-beta-D-fructofuranose  (cytosol)
   Genes: mca_mca_bin_89263_contig_21602_49_1221

Genes: mca_mca_bin_89263_contig_77575_2934_3548, mca_mca_bin_89263_contig_21602_49_1221, mca_mca_bin_89263_contig_71911_12_755, mca_mca_bin_89263_contig_86435_468_1517, mca_mca_bin_89263_contig_69029_777_1958, mca_mca_bin_89263_contig_141944_1043_3